ModelinRefCondition_mlthf_c (bgoli/cbmpy-dev): Transport
Organism: an organism or community that the file does not name
35 reactions.
The model file names no subsystems; reactions are grouped by the subsystem or pathway that their identifiers have in BiGG, VMH, KEGG or MetaCyc, so a group may be only a fragment of its pathway.

reaction | equation | compartment | EC | gene rule | PMID
ETOHtpp | Ethanol [periplasm] ⇌ Ethanol [cytosol] | several | - | - | -
D-fructose transport in via proton symport (periplasm) | H+ [periplasm] + D-Fructose [periplasm] → H+ [cytosol] + D-Fructose [cytosol] | several | - | - | -
sucrose ABC transporter (periplasm) | ATP [cytosol] + H2O [cytosol] + Sucrose [periplasm] → ADP [cytosol] + H+ [cytosol] + Phosphate [cytosol] + Sucrose [cytosol] | several | - | - | -
pyruvate transport via diffusion (periplasm to cytosol) | H+ [periplasm] + Pyruvate [periplasm] ⇌ H+ [cytosol] + Pyruvate [cytosol] | several | - | - | -
spermidine transport in via proton symport | H+ [periplasm] + Spermidine [periplasm] → H+ [cytosol] + Spermidine [cytosol] | several | - | - | -
alpha-ketoglutarate transport via diffusion (periplasm to cytosol) | H+ [periplasm] + 2-Oxoglutarate [periplasm] ⇌ H+ [cytosol] + 2-Oxoglutarate [cytosol] | several | - | - | -
Cobalt (Co+2) ABC transporter (periplasm) | ATP [cytosol] + H2O [cytosol] + Co2+ [periplasm] → ADP [cytosol] + H+ [cytosol] + Phosphate [cytosol] + Co2+ [cytosol] | several | - | - | -
ARGDH | H2O [cytosol] + L-Arginine [cytosol] + Flavin adenine dinucleotide oxidized [cytosol] → Ammonium [cytosol] + 5-Guanidino-2-oxopentanoate [cytosol] + FADH2 [extracellular space] | several | - | - | -
Photon transport ext | Photon [extracellular space] ⇌ Photon [periplasm] | several | - | - | -
Photon transport pp | Photon [periplasm] ⇌ Photon [cytosol] | several | - | - | -
Copper (Cu+2) ABC transporter (periplasm) | ATP [cytosol] + H2O [cytosol] + Cu2+ [periplasm] → ADP [cytosol] + H+ [cytosol] + Phosphate [cytosol] + Cu2+ [cytosol] | several | - | - | -
Copper (Cu+2) ABC transporter (periplasm) | ATP [cytosol] + H2O [cytosol] + Cu2+ [cytosol] → ADP [cytosol] + H+ [cytosol] + Phosphate [cytosol] + Cu2+ [thylakoid lumen] | several | 3.6.3, 3.6.3.4 | - | -
Active co2 transporter facilitator (tilacoide) | 3 H+ [cytosol] + H2O [cytosol] + Nicotinamide adenine dinucleotide phosphate - reduced [cytosol] + Plastoquinone [thylakoid lumen] + CO2 [periplasm] → Nicotinamide adenine dinucleotide phosphate [cytosol] + Bicarbonate [cytosol] + 3 H+ [thylakoid lumen] + Plastoquinol [thylakoid lumen] | several | - | - | -
succinate transport via diffusion (periplasm to cytosol) | H+ [periplasm] + Succinate [periplasm] ⇌ H+ [cytosol] + Succinate [cytosol] | several | - | - | -
SUCD2pp | Plastoquinone [periplasm] + FADH2 [extracellular space] → Plastoquinol [periplasm] + Flavin adenine dinucleotide oxidized [cytosol] | several | - | - | -
glycine transport via ABC system | ATP [cytosol] + H2O [cytosol] + Glycine [periplasm] → ADP [cytosol] + H+ [cytosol] + Phosphate [cytosol] + Glycine [cytosol] | several | - | - | -
Glucosylglycerol transport via diffusion (extracellular to periplasm) | 2-(beta-D-Glucosyl)-sn-glycerol [extracellular space] ⇌ 2-(beta-D-Glucosyl)-sn-glycerol [periplasm] | several | - | - | -
Glucosylglycerol ABC transporter (periplasm) | ATP [cytosol] + H2O [cytosol] + 2-(beta-D-Glucosyl)-sn-glycerol [periplasm] → ADP [cytosol] + H+ [cytosol] + Phosphate [cytosol] + 2-(beta-D-Glucosyl)-sn-glycerol [cytosol] | several | - | - | -
pyruvate transport via diffusion (periplasm to cytosol) | H+ [periplasm] + Citrate [periplasm] ⇌ H+ [cytosol] + Citrate [cytosol] | several | - | - | -
SUCD2u | Plastoquinone [thylakoid lumen] + FADH2 [extracellular space] → Plastoquinol [thylakoid lumen] + Flavin adenine dinucleotide oxidized [cytosol] | several | - | - | -
Ni (Ni+2) transport via diffusion (extracellular to periplasm) | nickel [extracellular space] ⇌ nickel [periplasm] | several | - | - | -
Nickle (Ni+2) ABC transporter (periplasm) | ATP [cytosol] + H2O [cytosol] + nickel [periplasm] → ADP [cytosol] + H+ [cytosol] + Phosphate [cytosol] + nickel [cytosol] | several | - | - | -
L-serine transport via ABC system (periplasm) | ATP [cytosol] + H2O [cytosol] + L-Serine [periplasm] → ADP [cytosol] + H+ [cytosol] + Phosphate [cytosol] + L-Serine [cytosol] | several | - | - | -
NDH2_pp | H+ [cytosol] + Nicotinamide adenine dinucleotide - reduced [cytosol] + Plastoquinone [periplasm] → Nicotinamide adenine dinucleotide [cytosol] + Plastoquinol [periplasm] | several | - | - | -
Malate transport via diffusion (periplasm to cytosol) | H+ [periplasm] + L-Malate [periplasm] ⇌ H+ [cytosol] + L-Malate [cytosol] | several | - | - | -
Potasium transport via diffusion (extracellular to periplasm) | potassium [extracellular space] ⇌ potassium [periplasm] | several | - | - | -
Potasium ireversible transport (periplasm) | H+ [periplasm] + potassium [periplasm] → H+ [cytosol] + potassium [cytosol] | several | - | - | -
TRAP system glutamate simport (periplasm) | H+ [periplasm] + L-Glutamate [periplasm] → H+ [cytosol] + L-Glutamate [cytosol] | several | - | - | -
fumarate transport via diffusion (periplasm to cytosol) | H+ [periplasm] + Fumarate [periplasm] ⇌ H+ [cytosol] + Fumarate [cytosol] | several | - | - | -
Active co2 transporter facilitator (periplasm) | 3 H+ [cytosol] + H2O [cytosol] + Nicotinamide adenine dinucleotide phosphate - reduced [cytosol] + Plastoquinone [periplasm] + CO2 [periplasm] → Nicotinamide adenine dinucleotide phosphate [cytosol] + Bicarbonate [cytosol] + 3 H+ [periplasm] + Plastoquinol [periplasm] | several | - | - | -
O2 transport (diffusion), pp | O2 [periplasm] ⇌ O2 [cytosol] | several | - | - | -
BiomassPept | Peptidoglycan subunit of Synechocystis sp. PCC8603 [periplasm] + 0.83 ATP [cytosol] + 0.83 H2O [cytosol] → 0.83 ADP [cytosol] + 0.83 Phosphate [cytosol] + 0.83 H+ [cytosol] + Biomass Peptidoglycan [periplasm] | several | - | - | -
23DBtex | butane-2,3-diol [extracellular space] ⇌ butane-2,3-diol [periplasm] | several | - | - | -
23DBtpp | butane-2,3-diol [periplasm] ⇌ butane-2,3-diol [cytosol] | several | - | - | -
iron (III) transport via ABC system | ATP [cytosol] + H2O [cytosol] + Fe3+ [periplasm] → ADP [cytosol] + H+ [cytosol] + Phosphate [cytosol] + Fe3+ [cytosol] | several | 3.6.3.30 | - | -